Reactions with no subsystem in Clostridium botulinum A str. ATCC 19397
Subsystem of AGORA 1.03 Clostridium botulinum A str. ATCC 19397, a genome-scale metabolic model of Clostridium botulinum A str. ATCC 19397. It holds 6 reactions and 21 genes.

1. ATP synthase (four protons for one ATP) (ATPS4)
   ADP [cytosol] + 4 proton [extracellular space] + hydrogenphosphate [cytosol] → ATP [cytosol] + Water [cytosol] + 3 proton [cytosol]
   Genes: (441770.4.peg.153 and 441770.4.peg.154 and 441770.4.peg.155 and 441770.4.peg.156 and 441770.4.peg.157 and 441770.4.peg.158 and 441770.4.peg.159 and 441770.4.peg.160) or (441770.4.peg.2389 and 441770.4.peg.2390 and 441770.4.peg.2391 and 441770.4.peg.2392 and 441770.4.peg.2393 and 441770.4.peg.2394 and 441770.4.peg.2395 and 441770.4.peg.2396)

2. cytochrome oxidase bd (ubiquinol-8: 2 protons) (CYTBD)
   2 proton [cytosol] + 0.5 O2 [cytosol] + Ubiquinol-8 [cytosol] → Water [cytosol] + 2 proton [extracellular space] + Ubiquinone-8 [cytosol]
   Genes: (g.1488.peg.1306) and (g.1488.peg.1045)

3. hydrogen:ferredoxin oxidoreductase (HYD4)
   Reduced ferredoxin → Oxidized ferredoxin + Hydrogen  (cytosol)

4. nitrite Reductase (NADH) (NTRIR2x), EC 1.7.1.15, 1.7.1.4
   5 proton + 3 Nicotinamide adenine dinucleotide - reduced + Nitrite → 2 Water + 3 Nicotinamide adenine dinucleotide + Ammonium  (cytosol)
   Genes: 441770.4.peg.1248 and 441770.4.peg.1249 and 441770.4.peg.1250

5. Nitrite reductase (NADP) (NTRIR2y), EC 1.7.1.4
   5 proton + 3 Nicotinamide adenine dinucleotide phosphate - reduced + Nitrite → 2 Water + 3 Nicotinamide adenine dinucleotide phosphate + Ammonium  (cytosol)
   Genes: 441770.4.peg.1248 and 441770.4.peg.1249 and 441770.4.peg.1250

6. biomass007
   0.0079397 10-Formyltetrahydrofolate + 0.0079397 2-Demethylmenaquinone 8 + 0.0079397 5-Methyltetrahydrofolate + 0.0079397 acyl carrier protein + 0.0018061 Peptidoglycan polymer (n subunits) + 0.0079397 Adenosylcobalamin + 0.0018061 Anteisoheptadecanoyllipoteichoic acid (n=24), linked, unsubstituted + 0.0018061 Anteisoheptadecanoyllipoteichoic acid (n=24), linked, N-acetyl-D-glucosamine + 0.0018061 Anteisoheptadecanoyllipoteichoic acid (n=24), linked, D-alanine substituted + 0.0018061 Anteisoheptadecanoyllipoteichoic acid (n=24), linked, glucose substituted + 0.26756 L-alanine + 0.0079397 S-Adenosyl-L-methionine + 0.1934 L-argininium(1+) + 0.14833 L-asparagine + 0.14833 L-aspartate(1-) + 41.2914 ATP + 0.0079397 calcium(2+) + 0.0079397 Chloride + 0.0085871 cardiolipin (tetraoctadecanoyl, n-C18:0) + 0.0085871 cardiolipin (14-methyl-hexadecanoyl, anteiso-C17) + 0.0085871 cardiolipin (15-methyl-hexadecanoyl, iso-C17) + 0.0079397 Coenzyme A + 0.0079397 Co2+ + 0.026124 CTP + 0.0079397 Cu2+ + 0.056954 L-cysteine + 0.019298 dATP + 0.0075814 dCTP + 0.0075814 dGTP + DNA replication + 0.019298 dTTP + 0.0079397 Flavin adenine dinucleotide oxidized + 0.0079397 Fe2+ + 0.0079397 Fe3+ + 0.26101 L-glutamine + 0.26101 L-glutamate(1-) + 0.40933 Glycine + 0.0018061 glycerol teichoic acid (n=45), linked, unsubstituted + 0.0018061 glycerol teichoic acid (n=45), linked, D-ala substituted + 0.0018061 glycerol teichoic acid (n=45), linked, glucose substituted + 0.0079397 Reduced glutathione + 0.042403 GTP + 41.257 proton + 0.081948 L-histidine + 0.0018061 Isoheptadecanoyllipoteichoic acid (n=24), linked, unsubstituted + 0.0018061 Isoheptadecanoyllipoteichoic acid (n=24), linked, N-acetyl-D-glucosamine + 0.0018061 Isoheptadecanoyllipoteichoic acid (n=24), linked, D-alanine substituted + 0.0018061 Isoheptadecanoyllipoteichoic acid (n=24), linked, glucose substituted + 0.27043 L-isoleucine + 0.0079397 potassium + 0.34746 L-leucine + 0.3237 L-lysinium(1+) + 0.1135 L-methionine + 0.0079397 magnesium + 0.0079397 Mn2+ + 0.0079397 Menaquinone 8 + 0.0079397 Nicotinamide adenine dinucleotide + 0.0079397 Nicotinamide adenine dinucleotide phosphate + 0.0085871 phosphatidylethanolamine (dioctadecanoyl, n-C18:0) + 0.0085871 Phosphatidylethanolamine (14-methyl-hexadecanoyl, anteiso-C17) + 0.0085871 Phosphatidylethanolamine (15-methyl-hexadecanoyl, iso-C17) + 0.0085871 Phosphatidylglycerol (dioctadecanoyl, n-C18:0) + 0.0085871 Phosphatidylglycerol (14-methyl-hexadecanoyl, anteiso-C17) + 0.0085871 Phosphatidylglycerol (15-methyl-hexadecanoyl, iso-C17) + 0.17619 L-phenylalanine + 0.0079397 Protoheme + 0.16103 L-proline + Protein biosynthesis + 0.0079397 Putrescine + 0.0079397 Pyridoxal 5-phosphate + 0.0079397 Ubiquinone-8 + 0.0079397 Riboflavin + RNA transcription + 0.21675 L-serine + 0.0079397 Siroheme + 0.0079397 sulfate + 0.0079397 Spermidine + 0.0018061 Stearoyllipoteichoic acid (n=24), linked, unsubstituted + 0.0018061 Stearoyllipoteichoic acid (n=24), linked, N-acetyl-D-glucosamine + 0.0018061 Stearoyllipoteichoic acid (n=24), linked, D-alanine substituted + 0.0018061 Stearoyllipoteichoic acid (n=24), linked, glucose substituted + 0.0018061 minor teichoic acid (acetylgalactosamine glucose phosphate, n=30) + 0.0079397 5,6,7,8-Tetrahydrofolate + 0.0079397 Thiamine diphosphate + 0.18684 L-threonine + 0.054496 L-tryptophan + 0.11104 L-tyrosine + 0.0018061 Undecaprenyl diphosphate + 0.028225 UTP + 0.30772 L-valine + 0.0079397 Zinc → 0.0072242 Peptidoglycan polymer (n-1 subunits) + 41.257 ADP + 0.0079397 apoprotein + Produced biomass + 0.0079397 Cobinamide + 0.0079397 5,6-Dimethylbenzimidazole + 45.354 Water + 41.2491 hydrogenphosphate + 0.18491 Diphosphate  (cytosol)

Genes: 441770.4.peg.153, 441770.4.peg.154, 441770.4.peg.155, 441770.4.peg.156, 441770.4.peg.157, 441770.4.peg.158, 441770.4.peg.159, 441770.4.peg.160, 441770.4.peg.2389, 441770.4.peg.2390, 441770.4.peg.2391, 441770.4.peg.2392, 441770.4.peg.2393, 441770.4.peg.2394, 441770.4.peg.2395, 441770.4.peg.2396, g.1488.peg.1306, g.1488.peg.1045, 441770.4.peg.1248, 441770.4.peg.1249, 441770.4.peg.1250